1262779.0 (lanl/friendlyNets): Amino sugar and nucleotide sugar metabolism
Organism: Clostridium sp. CAG:217
11 reactions and 9 genes.
The model file names no subsystems; reactions are grouped by the subsystem or pathway that their identifiers have in BiGG, VMH, KEGG or MetaCyc, so a group may be only a fragment of its pathway.

reaction | equation | compartment | EC | gene rule | PMID
N-Acetyl-D-glucosamine-6-phosphate amidohydrolase | N-Acetyl-D-glucosamine 6-phosphate + H2O ⇌ Acetate + D-Glucosamine phosphate | cytosol | 3.5.1.25 | CDB51619.1 | -
D-glucosamine-6-phosphate aminohydrolase (ketol isomerizing) | H2O + D-Glucosamine phosphate → NH3 + D-fructose-6-phosphate | cytosol | 3.5.99.6 | CDB51540.1 | -
D-Glucosamine 1-phosphate 1,6-phosphomutase | D-Glucosamine1-phosphate ⇌ D-Glucosamine phosphate | cytosol | 5.4.2.10 | CDB51089.1 | -
ATP:N-acyl-D-mannosamine 6-phosphotransferase | N-Acetyl-D-mannosamine + ATP → N-Acetylmannosamine 6-phosphate + ADP + H+ | cytosol | 2.7.1.60 | CDB52537.1 | -
UDP-N-acetylmuramate:NADP+ oxidoreductase | NADP + UDP-MurNAc ⇌ UDP-N-acetylglucosamine enolpyruvate + NADPH + H+ | cytosol | 1.1.1.158, 1.3.1.98 | CDB51036.1 | -
chitobiose N-acetylglucosaminohydrolase | Chitobiose + H2O → 2 N-Acetyl-D-glucosamine | cytosol | 3.2.1.52 | CDB52187.1 | -
Acetyl-CoA:D-glucosamine-1-phosphate N-acetyltransferase | D-Glucosamine1-phosphate + Acetyl-CoA → N-Acetyl-D-glucosamine1-phosphate + CoA + H+ | cytosol | 2.3.1.157 | CDB51909.1 and CDB51909.1 | -
UTP:N-acetyl-alpha-D-glucosamine-1-phosphate uridylyltransferase | UTP + N-Acetyl-D-glucosamine1-phosphate → PPi + UDP-N-acetylglucosamine | cytosol | 2.7.7.23 | CDB51909.1 and CDB51909.1 | -
Phosphoenolpyruvate:UDP-N-acetyl-D-glucosamine 1-carboxyvinyl-transferase | UDP-N-acetylglucosamine + Phosphoenolpyruvate → Phosphate + UDP-N-acetylglucosamine enolpyruvate | cytosol | 2.5.1.7 | CDB51799.1 or CDB50894.1 | -
UDP-N-acetyl-D-glucosamine 4-epimerase | UDP-N-acetylglucosamine → UDP-N-acetyl-D-galactosamine | cytosol | 5.1.3.2, 5.1.3.7 | - | -
UDP-N-acetyl-D-glucosamine 2-epimerase | UDP-N-acetylglucosamine → UDP-N-acetyl-D-mannosamine | cytosol | 5.1.3.14 | - | -

Genes: CDB51619.1, CDB52537.1, CDB51540.1, CDB51036.1, CDB51799.1, CDB50894.1, CDB52187.1, CDB51909.1, CDB51089.1